1284663.3 (emmamglass/Bacterial_Pathogens_GENRE_Database): Benzoate degradation
Organism: Lactiplantibacillus plantarum ZJ316
5 reactions and 8 genes.
The model file names no subsystems; reactions are grouped by the subsystem or pathway that their identifiers have in BiGG, VMH, KEGG or MetaCyc, so a group may be only a fragment of its pathway.
Gene identifiers with a prefix, such as vbc:C5Q97_18630, appear to be sequence matches in KEGG and can belong to other species.

- 4-Carboxymuconolactone + H+ → 3-oxoadipate-enol-lactone + CO2 in the cytosol. 4-Carboxymuconolactone carboxy-lyase (EC 4.1.1.44), encoded by vbc:C5Q97_18630 or rus:RBI_I00533 or lpj:JDM1_2289 or lpt:zj316_2989 or lmu:LBLM1_05450.
- 3-oxoadipate-enol-lactone + H2O ⇌ 3-Oxoadipate + H+ in the cytosol. 4-Carboxymethylbut-3-en-4-olide enol-lactonohydrolase (EC 3.1.1.24), encoded by lcr:LCRIS_00967.
- Catechol + O2 → 2-Hydroxymuconic semialdehyde + H+ in the cytosol. Catechol:oxygen 2,3-oxidoreductase(decyclizing) (EC 1.13.11.2), encoded by rot:FIV09_03495.
- 3-Sulfocatechol + H2O + O2 → 2 H+ + Sulfite + 2-Hydroxymuconate in the cytosol. 2,3-dihydroxybenzenesulfonate 2,3-dioxygenase (EC 1.13.11.2), encoded by rot:FIV09_03495.
- 2-Hydroxymuconate ⇌ 4-Oxalocrotonate in the cytosol. 4-oxalocrotonate tautomerase (EC 5.3.2.-, 5.3.2.6), encoded by lpl:lp_1712.